One subsystem of AGORA2 Salmonella enterica subsp enterica serovar Montevideo str CT 02035320, a genome-scale metabolic model of Salmonella enterica subsp enterica serovar Montevideo str CT 02035320, version 2.01: 20 reactions and 13 genes.

1. Amylomaltase (maltotriose), EC 2.4.1.25
   Maltose + maltotriose => D-glucose + Maltotetraose  (cytosol)
   Genes: QX46_RS02315
   MetaNetX MNXR94163

2. beta-glucosidase (methyl-alpha-D-glucoside), EC 3.2.1.21
   H2O + alpha-Methyl-D-glucoside <=> D-glucose + methanol  (cytosol)
   Genes: QX46_RS12570
   MetaNetX MNXR94312

3. beta-glucosidase, EC 3.2.1.21
   H2O + beta-Methylglucoside <=> D-glucose + methanol  (cytosol)
   Genes: QX46_RS12570
   MetaNetX MNXR94313

4. Amylomaltase (maltotetraose), EC 2.4.1.25
   Maltose + Maltotetraose => D-glucose + maltopentaose  (cytosol)
   Genes: QX46_RS02315
   MetaNetX MNXR94164

5. Amylomaltase (maltopentaose), EC 2.4.1.25
   Maltose + maltopentaose => D-glucose + Maltohexaose  (cytosol)
   Genes: QX46_RS02315
   MetaNetX MNXR94165

6. Amylomaltase (maltohexaose), EC 2.4.1.25
   Maltose + Maltohexaose => D-glucose + maltoheptaose  (cytosol)
   Genes: QX46_RS02315
   MetaNetX MNXR94166

7. Maltodextrin phosphorylase (maltoheptaose), EC 2.4.1.1
   maltoheptaose + phosphate <=> D-Glucose 1-phosphate + Maltohexaose  (cytosol)
   Genes: QX46_RS02310
   MetaNetX MNXR39736

8. Maltodextrin phosphorylase (maltopentaose), EC 2.4.1.1
   maltopentaose + phosphate <=> D-Glucose 1-phosphate + Maltotetraose  (cytosol)
   Genes: QX46_RS02310
   MetaNetX MNXR83380

9. Maltodextrin phosphorylase (maltohexaose), EC 2.4.1.1
   Maltohexaose + phosphate <=> D-Glucose 1-phosphate + maltopentaose  (cytosol)
   Genes: QX46_RS02310
   MetaNetX MNXR39735

10. 1,4-beta-D-Glucan glucohydrolase, EC 3.2.1.21
   cellobiose + H2O => 2 D-glucose  (cytosol)
   Genes: QX46_RS12570
   MetaNetX MNXR6106

11. glycogen synthase (ADPGlc), EC 2.4.1.21
   ADP alpha-D-glucoside(2-) => ADP + Glycogen + H+  (cytosol)
   Genes: QX46_RS02235
   MetaNetX MNXR80378

12. glycogen phosphorylase
   Glycogen + phosphate => D-Glucose 1-phosphate  (cytosol)
   Genes: QX46_RS02310 or QX46_RS02240
   MetaNetX MNXR93939

13. Alpha-Glucosidase, EC 3.2.1.20
   H2O + Maltose => 2 D-glucose  (cytosol)
   Genes: QX46_RS03270
   KEGG R00028; MetaNetX MNXR101350

14. maltose-6-phosphate hydrolase, EC 3.2.1.122
   H2O + Maltose 6-phosphate => D-Glucose 6-phosphate + D-glucose  (cytosol)
   MetaNetX MNXR93691

15. alpha,alpha-trehalose-phosphate synthase (UDP-forming), EC 2.4.1.15
   D-Glucose 6-phosphate + UDPglucose => H+ + alpha,alpha-Trehalose 6-phosphate + UDP  (cytosol)
   Genes: QX46_RS00790
   MetaNetX MNXR69996

16. trehalose-6-phosphate hydrolase, EC 3.2.1.93
   H2O + alpha,alpha-Trehalose 6-phosphate => D-Glucose 6-phosphate + D-glucose  (cytosol)
   Genes: QX46_RS17305
   MetaNetX MNXR93690

17. trehalose-phosphatase, EC 3.1.3.12
   H2O + alpha,alpha-Trehalose 6-phosphate => phosphate + Trehalose  (cytosol)
   Genes: QX46_RS00785
   MetaNetX MNXR5121

18. Alpha, Alpha-Trehalase, EC 3.2.1.28
   H2O + Trehalose => 2 D-glucose  (cytosol)
   Genes: QX46_RS01485 or QX46_RS01775
   KEGG R06103; MetaNetX MNXR95163

19. maltose O-acetyltransferase, EC 2.3.1.79
   Acetyl-CoA + Maltose <=> Acetyl-maltose + CoA  (cytosol)
   Genes: QX46_RS03600
   MetaNetX MNXR3392

20. UDPglucose Pyrophosphohydrolase, EC 3.6.1.45, 3.6.1.8, 3.6.1.9
   H2O + UDPglucose => D-Glucose 1-phosphate + 2 H+ + UMP  (cytosol)
   Genes: QX46_RS03715
   KEGG R00287; MetaNetX MNXR105070

Genes: QX46_RS02315, QX46_RS12570, QX46_RS02310, QX46_RS02240, QX46_RS02235, QX46_RS03270, QX46_RS03600, QX46_RS17305, QX46_RS00785, QX46_RS00790, QX46_RS01485, QX46_RS01775, QX46_RS03715

Subsystem: Starch and sucrose metabolism